One subsystem of modelKMX_SOD (edkerk/pcSecYeastSpecies), a genome-scale metabolic model of an organism or community that the file does not name: 21468 reactions and 269 genes (part 91 of 97).
The model file names no subsystems; reactions are grouped by the subsystem or pathway that their identifiers have in BiGG, VMH, KEGG or MetaCyc, so a group may be only a fragment of its pathway.

19450. diffusion: L-aspartate [e]<=>[c]
   L-aspartate [cytoplasm] => L-aspartate [extracellular]
   Genes: KLMA_50592

19451. diffusion: L-aspartate [e]<=>[c]
   L-aspartate [cytoplasm] => L-aspartate [extracellular]
   Genes: KLMA_10712

19452. diffusion: L-aspartate [e]<=>[c]
   L-aspartate [cytoplasm] => L-aspartate [extracellular]
   Genes: KLMA_50274

19453. diffusion: L-aspartate [m]<=>[c]
   L-aspartate [cytoplasm] => L-aspartate [mitochondrion]
   Genes: KLMA_60040

19454. diffusion: L-aspartate [m]<=>[c]
   L-aspartate [mitochondrion] => L-aspartate [cytoplasm]
   Genes: KLMA_60040

19455. diffusion: L-aspartate [m]=>[c]
   L-aspartate [mitochondrion] => L-aspartate [cytoplasm]
   Genes: KLMA_30208

19456. symport: H+, L-isoleucine [e]=>[c]
   H+ [extracellular] + L-isoleucine [extracellular] => H+ [cytoplasm] + L-isoleucine [cytoplasm]
   Genes: KLMA_20681

19457. antiport: H+ vs L-isoleucine [e]<=>[c]
   L-isoleucine [cytoplasm] + H+ [extracellular] => H+ [cytoplasm] + L-isoleucine [extracellular]
   Genes: KLMA_10532

19458. symport: H+, L-isoleucine [e]=>[c]
   H+ [extracellular] + L-isoleucine [extracellular] => H+ [cytoplasm] + L-isoleucine [cytoplasm]
   Genes: KLMA_60557

19459. antiport: H+ vs L-isoleucine [e]<=>[c]
   L-isoleucine [cytoplasm] + H+ [extracellular] => H+ [cytoplasm] + L-isoleucine [extracellular]
   Genes: KLMA_40123

19460. antiport: H+ vs L-isoleucine [e]<=>[c]
   H+ [cytoplasm] + L-isoleucine [extracellular] => L-isoleucine [cytoplasm] + H+ [extracellular]
   Genes: KLMA_10532

19461. antiport: H+ vs L-isoleucine [e]<=>[c]
   L-isoleucine [cytoplasm] + H+ [extracellular] => H+ [cytoplasm] + L-isoleucine [extracellular]
   Genes: KLMA_60074

19462. antiport: H+ vs L-isoleucine [e]<=>[c]
   H+ [cytoplasm] + L-isoleucine [extracellular] => L-isoleucine [cytoplasm] + H+ [extracellular]
   Genes: KLMA_40123

19463. antiport: H+ vs L-isoleucine [e]<=>[c]
   L-isoleucine [cytoplasm] + H+ [extracellular] => H+ [cytoplasm] + L-isoleucine [extracellular]
   Genes: KLMA_10394

19464. antiport: H+ vs L-isoleucine [e]<=>[c]
   H+ [cytoplasm] + L-isoleucine [extracellular] => L-isoleucine [cytoplasm] + H+ [extracellular]
   Genes: KLMA_60074

19465. antiport: H+ vs L-isoleucine [e]<=>[c]
   L-isoleucine [cytoplasm] + H+ [extracellular] => H+ [cytoplasm] + L-isoleucine [extracellular]
   Genes: KLMA_10071

19466. antiport: H+ vs L-isoleucine [e]<=>[c]
   H+ [cytoplasm] + L-isoleucine [extracellular] => L-isoleucine [cytoplasm] + H+ [extracellular]
   Genes: KLMA_10394

19467. antiport: H+ vs L-isoleucine [e]<=>[c]
   L-isoleucine [cytoplasm] + H+ [extracellular] => H+ [cytoplasm] + L-isoleucine [extracellular]
   Genes: KLMA_80054

19468. antiport: H+ vs L-isoleucine [e]<=>[c]
   H+ [cytoplasm] + L-isoleucine [extracellular] => L-isoleucine [cytoplasm] + H+ [extracellular]
   Genes: KLMA_10071

19469. antiport: H+ vs L-isoleucine [e]<=>[c]
   L-isoleucine [cytoplasm] + H+ [extracellular] => H+ [cytoplasm] + L-isoleucine [extracellular]
   Genes: KLMA_20366

19470. antiport: H+ vs L-isoleucine [e]<=>[c]
   H+ [cytoplasm] + L-isoleucine [extracellular] => L-isoleucine [cytoplasm] + H+ [extracellular]
   Genes: KLMA_80054

19471. antiport: H+ vs L-isoleucine [e]<=>[c]
   L-isoleucine [cytoplasm] + H+ [extracellular] => H+ [cytoplasm] + L-isoleucine [extracellular]
   Genes: KLMA_30073

19472. antiport: H+ vs L-isoleucine [e]<=>[c]
   H+ [cytoplasm] + L-isoleucine [extracellular] => L-isoleucine [cytoplasm] + H+ [extracellular]
   Genes: KLMA_20366

19473. antiport: H+ vs L-isoleucine [e]<=>[c]
   L-isoleucine [cytoplasm] + H+ [extracellular] => H+ [cytoplasm] + L-isoleucine [extracellular]
   Genes: KLMA_80416

19474. antiport: H+ vs L-isoleucine [e]<=>[c]
   H+ [cytoplasm] + L-isoleucine [extracellular] => L-isoleucine [cytoplasm] + H+ [extracellular]
   Genes: KLMA_30073

19475. antiport: H+ vs L-isoleucine [e]<=>[c]
   L-isoleucine [cytoplasm] + H+ [extracellular] => H+ [cytoplasm] + L-isoleucine [extracellular]
   Genes: KLMA_50232

19476. antiport: H+ vs L-isoleucine [e]<=>[c]
   H+ [cytoplasm] + L-isoleucine [extracellular] => L-isoleucine [cytoplasm] + H+ [extracellular]
   Genes: KLMA_80416

19477. diffusion: L-isoleucine [e]<=>[c]
   L-isoleucine [cytoplasm] => L-isoleucine [extracellular]
   Genes: KLMA_10311

19478. antiport: H+ vs L-isoleucine [e]<=>[c]
   H+ [cytoplasm] + L-isoleucine [extracellular] => L-isoleucine [cytoplasm] + H+ [extracellular]
   Genes: KLMA_50232

19479. diffusion: L-isoleucine [e]<=>[c]
   L-isoleucine [extracellular] => L-isoleucine [cytoplasm]
   Genes: KLMA_10311

19480. symport: H+, L-leucine [e]=>[c]
   H+ [extracellular] + L-leucine [extracellular] => H+ [cytoplasm] + L-leucine [cytoplasm]
   Genes: KLMA_50040

19481. antiport: H+ vs L-leucine [e]<=>[c]
   L-leucine [cytoplasm] + H+ [extracellular] => H+ [cytoplasm] + L-leucine [extracellular]
   Genes: KLMA_10532

19482. symport: H+, L-leucine [e]=>[c]
   H+ [extracellular] + L-leucine [extracellular] => H+ [cytoplasm] + L-leucine [cytoplasm]
   Genes: KLMA_10005

19483. antiport: H+ vs L-leucine [e]<=>[c]
   L-leucine [cytoplasm] + H+ [extracellular] => H+ [cytoplasm] + L-leucine [extracellular]
   Genes: KLMA_40123

19484. symport: H+, L-leucine [e]=>[c]
   H+ [extracellular] + L-leucine [extracellular] => H+ [cytoplasm] + L-leucine [cytoplasm]
   Genes: KLMA_20833

19485. antiport: H+ vs L-leucine [e]<=>[c]
   L-leucine [cytoplasm] + H+ [extracellular] => H+ [cytoplasm] + L-leucine [extracellular]
   Genes: KLMA_60074

19486. symport: H+, L-leucine [e]=>[c]
   H+ [extracellular] + L-leucine [extracellular] => H+ [cytoplasm] + L-leucine [cytoplasm]
   Genes: KLMA_50637

19487. antiport: H+ vs L-leucine [e]<=>[c]
   L-leucine [cytoplasm] + H+ [extracellular] => H+ [cytoplasm] + L-leucine [extracellular]
   Genes: KLMA_10394

19488. symport: H+, L-leucine [e]=>[c]
   H+ [extracellular] + L-leucine [extracellular] => H+ [cytoplasm] + L-leucine [cytoplasm]
   Genes: KLMA_10106

19489. antiport: H+ vs L-leucine [e]<=>[c]
   L-leucine [cytoplasm] + H+ [extracellular] => H+ [cytoplasm] + L-leucine [extracellular]
   Genes: KLMA_10071

19490. symport: H+, L-leucine [e]=>[c]
   H+ [extracellular] + L-leucine [extracellular] => H+ [cytoplasm] + L-leucine [cytoplasm]
   Genes: KLMA_60074

19491. antiport: H+ vs L-leucine [e]<=>[c]
   L-leucine [cytoplasm] + H+ [extracellular] => H+ [cytoplasm] + L-leucine [extracellular]
   Genes: KLMA_80054

19492. symport: H+, L-leucine [e]=>[c]
   H+ [extracellular] + L-leucine [extracellular] => H+ [cytoplasm] + L-leucine [cytoplasm]
   Genes: KLMA_10394

19493. antiport: H+ vs L-leucine [e]<=>[c]
   L-leucine [cytoplasm] + H+ [extracellular] => H+ [cytoplasm] + L-leucine [extracellular]
   Genes: KLMA_20366

19494. symport: H+, L-leucine [e]=>[c]
   H+ [extracellular] + L-leucine [extracellular] => H+ [cytoplasm] + L-leucine [cytoplasm]
   Genes: KLMA_10071

19495. antiport: H+ vs L-leucine [e]<=>[c]
   L-leucine [cytoplasm] + H+ [extracellular] => H+ [cytoplasm] + L-leucine [extracellular]
   Genes: KLMA_30073

19496. symport: H+, L-leucine [e]=>[c]
   H+ [extracellular] + L-leucine [extracellular] => H+ [cytoplasm] + L-leucine [cytoplasm]
   Genes: KLMA_80054

19497. antiport: H+ vs L-leucine [e]<=>[c]
   L-leucine [cytoplasm] + H+ [extracellular] => H+ [cytoplasm] + L-leucine [extracellular]
   Genes: KLMA_80416

19498. symport: H+, L-leucine [e]=>[c]
   H+ [extracellular] + L-leucine [extracellular] => H+ [cytoplasm] + L-leucine [cytoplasm]
   Genes: KLMA_30509

19499. antiport: H+ vs L-leucine [e]<=>[c]
   L-leucine [cytoplasm] + H+ [extracellular] => H+ [cytoplasm] + L-leucine [extracellular]
   Genes: KLMA_50232

19500. symport: H+, L-leucine [e]=>[c]
   H+ [extracellular] + L-leucine [extracellular] => H+ [cytoplasm] + L-leucine [cytoplasm]
   Genes: KLMA_10107

19501. diffusion: L-leucine [e]<=>[c]
   L-leucine [cytoplasm] => L-leucine [extracellular]
   Genes: KLMA_10053

19502. symport: H+, L-leucine [e]=>[c]
   H+ [extracellular] + L-leucine [extracellular] => H+ [cytoplasm] + L-leucine [cytoplasm]
   Genes: KLMA_70214

19503. symport: H+, L-leucine [e]=>[c]
   H+ [extracellular] + L-leucine [extracellular] => H+ [cytoplasm] + L-leucine [cytoplasm]
   Genes: KLMA_30073

19504. symport: H+, L-leucine [e]=>[c]
   H+ [extracellular] + L-leucine [extracellular] => H+ [cytoplasm] + L-leucine [cytoplasm]
   Genes: KLMA_80416

19505. symport: H+, L-leucine [e]=>[c]
   H+ [extracellular] + L-leucine [extracellular] => H+ [cytoplasm] + L-leucine [cytoplasm]
   Genes: KLMA_30017

19506. symport: H+, L-leucine [e]=>[c]
   H+ [extracellular] + L-leucine [extracellular] => H+ [cytoplasm] + L-leucine [cytoplasm]
   Genes: KLMA_60221

19507. symport: H+, L-leucine [e]=>[c]
   H+ [extracellular] + L-leucine [extracellular] => H+ [cytoplasm] + L-leucine [cytoplasm]
   Genes: KLMA_50232

19508. symport: H+, L-leucine [e]=>[c]
   H+ [extracellular] + L-leucine [extracellular] => H+ [cytoplasm] + L-leucine [cytoplasm]
   Genes: KLMA_30352

19509. symport: H+, L-leucine [e]=>[c]
   H+ [extracellular] + L-leucine [extracellular] => H+ [cytoplasm] + L-leucine [cytoplasm]
   Genes: KLMA_50507

19510. symport: H+, L-leucine [e]=>[c]
   H+ [extracellular] + L-leucine [extracellular] => H+ [cytoplasm] + L-leucine [cytoplasm]
   Genes: KLMA_10532

19511. symport: H+, L-leucine [e]=>[c]
   H+ [extracellular] + L-leucine [extracellular] => H+ [cytoplasm] + L-leucine [cytoplasm]
   Genes: KLMA_10386

19512. symport: H+, L-leucine [e]=>[c]
   H+ [extracellular] + L-leucine [extracellular] => H+ [cytoplasm] + L-leucine [cytoplasm]
   Genes: KLMA_70384

19513. symport: H+, L-leucine [e]=>[c]
   H+ [extracellular] + L-leucine [extracellular] => H+ [cytoplasm] + L-leucine [cytoplasm]
   Genes: KLMA_20681

19514. symport: H+, L-leucine [e]=>[c]
   H+ [extracellular] + L-leucine [extracellular] => H+ [cytoplasm] + L-leucine [cytoplasm]
   Genes: KLMA_80006

19515. symport: H+, L-leucine [e]=>[c]
   H+ [extracellular] + L-leucine [extracellular] => H+ [cytoplasm] + L-leucine [cytoplasm]
   Genes: KLMA_80007

19516. symport: H+, L-leucine [e]=>[c]
   H+ [extracellular] + L-leucine [extracellular] => H+ [cytoplasm] + L-leucine [cytoplasm]
   Genes: KLMA_60557

19517. symport: H+, L-leucine [e]=>[c]
   H+ [extracellular] + L-leucine [extracellular] => H+ [cytoplasm] + L-leucine [cytoplasm]
   Genes: KLMA_10102

19518. symport: H+, L-leucine [e]=>[c]
   H+ [extracellular] + L-leucine [extracellular] => H+ [cytoplasm] + L-leucine [cytoplasm]
   Genes: KLMA_70424

19519. symport: H+, L-leucine [e]=>[c]
   H+ [extracellular] + L-leucine [extracellular] => H+ [cytoplasm] + L-leucine [cytoplasm]
   Genes: KLMA_80233

19520. symport: H+, L-leucine [e]=>[c]
   H+ [extracellular] + L-leucine [extracellular] => H+ [cytoplasm] + L-leucine [cytoplasm]
   Genes: KLMA_70152

19521. symport: H+, L-leucine [e]=>[c]
   H+ [extracellular] + L-leucine [extracellular] => H+ [cytoplasm] + L-leucine [cytoplasm]
   Genes: KLMA_80122

19522. symport: H+, L-leucine [e]=>[c]
   H+ [extracellular] + L-leucine [extracellular] => H+ [cytoplasm] + L-leucine [cytoplasm]
   Genes: KLMA_40123

19523. antiport: H+ vs L-leucine [e]<=>[c]
   H+ [cytoplasm] + L-leucine [extracellular] => L-leucine [cytoplasm] + H+ [extracellular]
   Genes: KLMA_10532

19524. antiport: H+ vs L-leucine [e]<=>[c]
   H+ [cytoplasm] + L-leucine [extracellular] => L-leucine [cytoplasm] + H+ [extracellular]
   Genes: KLMA_40123

19525. antiport: H+ vs L-leucine [e]<=>[c]
   H+ [cytoplasm] + L-leucine [extracellular] => L-leucine [cytoplasm] + H+ [extracellular]
   Genes: KLMA_60074

19526. antiport: H+ vs L-leucine [e]<=>[c]
   H+ [cytoplasm] + L-leucine [extracellular] => L-leucine [cytoplasm] + H+ [extracellular]
   Genes: KLMA_10394

19527. antiport: H+ vs L-leucine [e]<=>[c]
   H+ [cytoplasm] + L-leucine [extracellular] => L-leucine [cytoplasm] + H+ [extracellular]
   Genes: KLMA_10071

19528. antiport: H+ vs L-leucine [e]<=>[c]
   H+ [cytoplasm] + L-leucine [extracellular] => L-leucine [cytoplasm] + H+ [extracellular]
   Genes: KLMA_80054

19529. antiport: H+ vs L-leucine [e]<=>[c]
   H+ [cytoplasm] + L-leucine [extracellular] => L-leucine [cytoplasm] + H+ [extracellular]
   Genes: KLMA_20366

19530. antiport: H+ vs L-leucine [e]<=>[c]
   H+ [cytoplasm] + L-leucine [extracellular] => L-leucine [cytoplasm] + H+ [extracellular]
   Genes: KLMA_30073

19531. antiport: H+ vs L-leucine [e]<=>[c]
   H+ [cytoplasm] + L-leucine [extracellular] => L-leucine [cytoplasm] + H+ [extracellular]
   Genes: KLMA_80416

19532. antiport: H+ vs L-leucine [e]<=>[c]
   H+ [cytoplasm] + L-leucine [extracellular] => L-leucine [cytoplasm] + H+ [extracellular]
   Genes: KLMA_50232

19533. diffusion: L-leucine [e]<=>[c]
   L-leucine [extracellular] => L-leucine [cytoplasm]
   Genes: KLMA_10053

19534. symport: H+, lactose [e]<=>[c]
   H+ [extracellular] + lactose [extracellular] => H+ [cytoplasm] + lactose [cytoplasm]
   Genes: KLMA_50362

19535. symport: H+, lactose [e]<=>[c]
   H+ [cytoplasm] + lactose [cytoplasm] => H+ [extracellular] + lactose [extracellular]
   Genes: KLMA_50362

19536. symport: H+, lactose [e]<=>[c]
   H+ [extracellular] + lactose [extracellular] => H+ [cytoplasm] + lactose [cytoplasm]
   Genes: KLMA_20580

19537. symport: H+, lactose [e]<=>[c]
   H+ [cytoplasm] + lactose [cytoplasm] => H+ [extracellular] + lactose [extracellular]
   Genes: KLMA_20580

19538. symport: H+, lactose [e]<=>[c]
   H+ [extracellular] + lactose [extracellular] => H+ [cytoplasm] + lactose [cytoplasm]
   Genes: KLMA_20830

19539. symport: H+, lactose [e]<=>[c]
   H+ [cytoplasm] + lactose [cytoplasm] => H+ [extracellular] + lactose [extracellular]
   Genes: KLMA_20830

19540. symport: H+, lactose [e]<=>[c]
   H+ [extracellular] + lactose [extracellular] => H+ [cytoplasm] + lactose [cytoplasm]
   Genes: KLMA_30010

19541. symport: H+, lactose [e]<=>[c]
   H+ [cytoplasm] + lactose [cytoplasm] => H+ [extracellular] + lactose [extracellular]
   Genes: KLMA_30010

19542. symport: H+, lactose [e]<=>[c]
   H+ [extracellular] + lactose [extracellular] => H+ [cytoplasm] + lactose [cytoplasm]
   Genes: KLMA_30728

19543. symport: H+, lactose [e]<=>[c]
   H+ [cytoplasm] + lactose [cytoplasm] => H+ [extracellular] + lactose [extracellular]
   Genes: KLMA_30728

19544. symport: H+, lactose [e]<=>[c]
   H+ [extracellular] + lactose [extracellular] => H+ [cytoplasm] + lactose [cytoplasm]
   Genes: KLMA_80005

19545. symport: H+, lactose [e]<=>[c]
   H+ [cytoplasm] + lactose [cytoplasm] => H+ [extracellular] + lactose [extracellular]
   Genes: KLMA_80005

19546. symport: H+, lactose [e]<=>[c]
   H+ [extracellular] + lactose [extracellular] => H+ [cytoplasm] + lactose [cytoplasm]
   Genes: KLMA_20638

19547. symport: H+, lactose [e]<=>[c]
   H+ [cytoplasm] + lactose [cytoplasm] => H+ [extracellular] + lactose [extracellular]
   Genes: KLMA_20638

19548. symport: H+, lactose [e]<=>[c]
   H+ [extracellular] + lactose [extracellular] => H+ [cytoplasm] + lactose [cytoplasm]
   Genes: KLMA_50363

19549. symport: H+, lactose [e]<=>[c]
   H+ [cytoplasm] + lactose [cytoplasm] => H+ [extracellular] + lactose [extracellular]
   Genes: KLMA_50363

19550. symport: H+, lactose [e]<=>[c]
   H+ [extracellular] + lactose [extracellular] => H+ [cytoplasm] + lactose [cytoplasm]
   Genes: KLMA_50364

19551. symport: H+, lactose [e]<=>[c]
   H+ [cytoplasm] + lactose [cytoplasm] => H+ [extracellular] + lactose [extracellular]
   Genes: KLMA_50364

19552. symport: H+, lactose [e]<=>[c]
   H+ [extracellular] + lactose [extracellular] => H+ [cytoplasm] + lactose [cytoplasm]
   Genes: KLMA_60507

19553. symport: H+, lactose [e]<=>[c]
   H+ [cytoplasm] + lactose [cytoplasm] => H+ [extracellular] + lactose [extracellular]
   Genes: KLMA_60507

19554. symport: H+, lactose [e]<=>[c]
   H+ [extracellular] + lactose [extracellular] => H+ [cytoplasm] + lactose [cytoplasm]
   Genes: KLMA_10545

19555. symport: H+, lactose [e]<=>[c]
   H+ [cytoplasm] + lactose [cytoplasm] => H+ [extracellular] + lactose [extracellular]
   Genes: KLMA_10545

19556. symport: H+, lactose [e]<=>[c]
   H+ [extracellular] + lactose [extracellular] => H+ [cytoplasm] + lactose [cytoplasm]
   Genes: KLMA_30607

19557. symport: H+, lactose [e]<=>[c]
   H+ [cytoplasm] + lactose [cytoplasm] => H+ [extracellular] + lactose [extracellular]
   Genes: KLMA_30607

19558. symport: H+, lactose [e]<=>[c]
   H+ [extracellular] + lactose [extracellular] => H+ [cytoplasm] + lactose [cytoplasm]
   Genes: KLMA_60180

19559. symport: H+, lactose [e]<=>[c]
   H+ [cytoplasm] + lactose [cytoplasm] => H+ [extracellular] + lactose [extracellular]
   Genes: KLMA_60180

19560. symport: H+, lactose [e]<=>[c]
   H+ [extracellular] + lactose [extracellular] => H+ [cytoplasm] + lactose [cytoplasm]
   Genes: KLMA_70145

19561. symport: H+, lactose [e]<=>[c]
   H+ [cytoplasm] + lactose [cytoplasm] => H+ [extracellular] + lactose [extracellular]
   Genes: KLMA_70145

19562. symport: H+, lactose [e]<=>[c]
   H+ [extracellular] + lactose [extracellular] => H+ [cytoplasm] + lactose [cytoplasm]
   Genes: KLMA_80101

19563. symport: H+, lactose [e]<=>[c]
   H+ [cytoplasm] + lactose [cytoplasm] => H+ [extracellular] + lactose [extracellular]
   Genes: KLMA_80101

19564. symport: H+, lactose [e]<=>[c]
   H+ [extracellular] + lactose [extracellular] => H+ [cytoplasm] + lactose [cytoplasm]
   Genes: KLMA_10546

19565. symport: H+, lactose [e]<=>[c]
   H+ [cytoplasm] + lactose [cytoplasm] => H+ [extracellular] + lactose [extracellular]
   Genes: KLMA_10546

19566. symport: H+, lactose [e]<=>[c]
   H+ [extracellular] + lactose [extracellular] => H+ [cytoplasm] + lactose [cytoplasm]
   Genes: KLMA_10547

19567. symport: H+, lactose [e]<=>[c]
   H+ [cytoplasm] + lactose [cytoplasm] => H+ [extracellular] + lactose [extracellular]
   Genes: KLMA_10547

19568. symport: H+, lactose [e]<=>[c]
   H+ [extracellular] + lactose [extracellular] => H+ [cytoplasm] + lactose [cytoplasm]
   Genes: KLMA_50032

19569. symport: H+, lactose [e]<=>[c]
   H+ [cytoplasm] + lactose [cytoplasm] => H+ [extracellular] + lactose [extracellular]
   Genes: KLMA_50032

19570. symport: H+, lactose [e]<=>[c]
   H+ [extracellular] + lactose [extracellular] => H+ [cytoplasm] + lactose [cytoplasm]
   Genes: KLMA_80389

19571. symport: H+, lactose [e]<=>[c]
   H+ [cytoplasm] + lactose [cytoplasm] => H+ [extracellular] + lactose [extracellular]
   Genes: KLMA_80389

19572. symport: H+, lactose [e]<=>[c]
   H+ [extracellular] + lactose [extracellular] => H+ [cytoplasm] + lactose [cytoplasm]
   Genes: KLMA_70003

19573. symport: H+, lactose [e]<=>[c]
   H+ [cytoplasm] + lactose [cytoplasm] => H+ [extracellular] + lactose [extracellular]
   Genes: KLMA_70003

19574. symport: H+, lactose [e]<=>[c]
   H+ [extracellular] + lactose [extracellular] => H+ [cytoplasm] + lactose [cytoplasm]
   Genes: KLMA_80273

19575. symport: H+, lactose [e]<=>[c]
   H+ [cytoplasm] + lactose [cytoplasm] => H+ [extracellular] + lactose [extracellular]
   Genes: KLMA_80273

19576. symport: H+, lactose [e]<=>[c]
   H+ [extracellular] + lactose [extracellular] => H+ [cytoplasm] + lactose [cytoplasm]
   Genes: KLMA_50360

19577. symport: H+, lactose [e]<=>[c]
   H+ [cytoplasm] + lactose [cytoplasm] => H+ [extracellular] + lactose [extracellular]
   Genes: KLMA_50360

19578. symport: H+, lactose [e]<=>[c]
   H+ [extracellular] + lactose [extracellular] => H+ [cytoplasm] + lactose [cytoplasm]
   Genes: KLMA_50361

19579. symport: H+, lactose [e]<=>[c]
   H+ [cytoplasm] + lactose [cytoplasm] => H+ [extracellular] + lactose [extracellular]
   Genes: KLMA_50361

19580. symport: H+, maltose [e]<=>[c]
   H+ [extracellular] + maltose [extracellular] => H+ [cytoplasm] + maltose [cytoplasm]
   Genes: KLMA_50362

19581. symport: H+, maltose [e]<=>[c]
   H+ [cytoplasm] + maltose [cytoplasm] => H+ [extracellular] + maltose [extracellular]
   Genes: KLMA_50362

19582. symport: H+, maltose [e]<=>[c]
   H+ [extracellular] + maltose [extracellular] => H+ [cytoplasm] + maltose [cytoplasm]
   Genes: KLMA_20580

19583. symport: H+, maltose [e]<=>[c]
   H+ [cytoplasm] + maltose [cytoplasm] => H+ [extracellular] + maltose [extracellular]
   Genes: KLMA_20580

19584. symport: H+, maltose [e]<=>[c]
   H+ [extracellular] + maltose [extracellular] => H+ [cytoplasm] + maltose [cytoplasm]
   Genes: KLMA_20830

19585. symport: H+, maltose [e]<=>[c]
   H+ [cytoplasm] + maltose [cytoplasm] => H+ [extracellular] + maltose [extracellular]
   Genes: KLMA_20830

19586. symport: H+, maltose [e]<=>[c]
   H+ [extracellular] + maltose [extracellular] => H+ [cytoplasm] + maltose [cytoplasm]
   Genes: KLMA_30010

19587. symport: H+, maltose [e]<=>[c]
   H+ [cytoplasm] + maltose [cytoplasm] => H+ [extracellular] + maltose [extracellular]
   Genes: KLMA_30010

19588. symport: H+, maltose [e]<=>[c]
   H+ [extracellular] + maltose [extracellular] => H+ [cytoplasm] + maltose [cytoplasm]
   Genes: KLMA_30728

19589. symport: H+, maltose [e]<=>[c]
   H+ [cytoplasm] + maltose [cytoplasm] => H+ [extracellular] + maltose [extracellular]
   Genes: KLMA_30728

19590. symport: H+, maltose [e]<=>[c]
   H+ [extracellular] + maltose [extracellular] => H+ [cytoplasm] + maltose [cytoplasm]
   Genes: KLMA_80005

19591. symport: H+, maltose [e]<=>[c]
   H+ [cytoplasm] + maltose [cytoplasm] => H+ [extracellular] + maltose [extracellular]
   Genes: KLMA_80005

19592. symport: H+, maltose [e]<=>[c]
   H+ [extracellular] + maltose [extracellular] => H+ [cytoplasm] + maltose [cytoplasm]
   Genes: KLMA_20638

19593. symport: H+, maltose [e]<=>[c]
   H+ [cytoplasm] + maltose [cytoplasm] => H+ [extracellular] + maltose [extracellular]
   Genes: KLMA_20638

19594. symport: H+, maltose [e]<=>[c]
   H+ [extracellular] + maltose [extracellular] => H+ [cytoplasm] + maltose [cytoplasm]
   Genes: KLMA_50363

19595. symport: H+, maltose [e]<=>[c]
   H+ [cytoplasm] + maltose [cytoplasm] => H+ [extracellular] + maltose [extracellular]
   Genes: KLMA_50363

19596. symport: H+, maltose [e]<=>[c]
   H+ [extracellular] + maltose [extracellular] => H+ [cytoplasm] + maltose [cytoplasm]
   Genes: KLMA_50364

19597. symport: H+, maltose [e]<=>[c]
   H+ [cytoplasm] + maltose [cytoplasm] => H+ [extracellular] + maltose [extracellular]
   Genes: KLMA_50364

19598. symport: H+, maltose [e]<=>[c]
   H+ [extracellular] + maltose [extracellular] => H+ [cytoplasm] + maltose [cytoplasm]
   Genes: KLMA_60507

19599. symport: H+, maltose [e]<=>[c]
   H+ [cytoplasm] + maltose [cytoplasm] => H+ [extracellular] + maltose [extracellular]
   Genes: KLMA_60507

19600. symport: H+, maltose [e]<=>[c]
   H+ [extracellular] + maltose [extracellular] => H+ [cytoplasm] + maltose [cytoplasm]
   Genes: KLMA_10545

19601. symport: H+, maltose [e]<=>[c]
   H+ [cytoplasm] + maltose [cytoplasm] => H+ [extracellular] + maltose [extracellular]
   Genes: KLMA_10545

19602. symport: H+, maltose [e]<=>[c]
   H+ [extracellular] + maltose [extracellular] => H+ [cytoplasm] + maltose [cytoplasm]
   Genes: KLMA_30607

19603. symport: H+, maltose [e]<=>[c]
   H+ [cytoplasm] + maltose [cytoplasm] => H+ [extracellular] + maltose [extracellular]
   Genes: KLMA_30607

19604. symport: H+, maltose [e]<=>[c]
   H+ [extracellular] + maltose [extracellular] => H+ [cytoplasm] + maltose [cytoplasm]
   Genes: KLMA_60180

19605. symport: H+, maltose [e]<=>[c]
   H+ [cytoplasm] + maltose [cytoplasm] => H+ [extracellular] + maltose [extracellular]
   Genes: KLMA_60180

19606. symport: H+, maltose [e]<=>[c]
   H+ [extracellular] + maltose [extracellular] => H+ [cytoplasm] + maltose [cytoplasm]
   Genes: KLMA_70145

19607. symport: H+, maltose [e]<=>[c]
   H+ [cytoplasm] + maltose [cytoplasm] => H+ [extracellular] + maltose [extracellular]
   Genes: KLMA_70145

19608. symport: H+, maltose [e]<=>[c]
   H+ [extracellular] + maltose [extracellular] => H+ [cytoplasm] + maltose [cytoplasm]
   Genes: KLMA_80101

19609. symport: H+, maltose [e]<=>[c]
   H+ [cytoplasm] + maltose [cytoplasm] => H+ [extracellular] + maltose [extracellular]
   Genes: KLMA_80101

19610. symport: H+, maltose [e]<=>[c]
   H+ [extracellular] + maltose [extracellular] => H+ [cytoplasm] + maltose [cytoplasm]
   Genes: KLMA_10546

19611. symport: H+, maltose [e]<=>[c]
   H+ [cytoplasm] + maltose [cytoplasm] => H+ [extracellular] + maltose [extracellular]
   Genes: KLMA_10546

19612. symport: H+, maltose [e]<=>[c]
   H+ [extracellular] + maltose [extracellular] => H+ [cytoplasm] + maltose [cytoplasm]
   Genes: KLMA_10547

19613. symport: H+, maltose [e]<=>[c]
   H+ [cytoplasm] + maltose [cytoplasm] => H+ [extracellular] + maltose [extracellular]
   Genes: KLMA_10547

19614. symport: H+, maltose [e]<=>[c]
   H+ [extracellular] + maltose [extracellular] => H+ [cytoplasm] + maltose [cytoplasm]
   Genes: KLMA_50032

19615. symport: H+, maltose [e]<=>[c]
   H+ [cytoplasm] + maltose [cytoplasm] => H+ [extracellular] + maltose [extracellular]
   Genes: KLMA_50032

19616. symport: H+, maltose [e]<=>[c]
   H+ [extracellular] + maltose [extracellular] => H+ [cytoplasm] + maltose [cytoplasm]
   Genes: KLMA_80389

19617. symport: H+, maltose [e]<=>[c]
   H+ [cytoplasm] + maltose [cytoplasm] => H+ [extracellular] + maltose [extracellular]
   Genes: KLMA_80389

19618. symport: H+, maltose [e]<=>[c]
   H+ [extracellular] + maltose [extracellular] => H+ [cytoplasm] + maltose [cytoplasm]
   Genes: KLMA_70003

19619. symport: H+, maltose [e]<=>[c]
   H+ [cytoplasm] + maltose [cytoplasm] => H+ [extracellular] + maltose [extracellular]
   Genes: KLMA_70003

19620. symport: H+, maltose [e]<=>[c]
   H+ [extracellular] + maltose [extracellular] => H+ [cytoplasm] + maltose [cytoplasm]
   Genes: KLMA_80273

19621. symport: H+, maltose [e]<=>[c]
   H+ [cytoplasm] + maltose [cytoplasm] => H+ [extracellular] + maltose [extracellular]
   Genes: KLMA_80273

19622. symport: H+, maltose [e]<=>[c]
   H+ [extracellular] + maltose [extracellular] => H+ [cytoplasm] + maltose [cytoplasm]
   Genes: KLMA_50360

19623. symport: H+, maltose [e]<=>[c]
   H+ [cytoplasm] + maltose [cytoplasm] => H+ [extracellular] + maltose [extracellular]
   Genes: KLMA_50360

19624. symport: H+, maltose [e]<=>[c]
   H+ [extracellular] + maltose [extracellular] => H+ [cytoplasm] + maltose [cytoplasm]
   Genes: KLMA_50361

19625. symport: H+, maltose [e]<=>[c]
   H+ [cytoplasm] + maltose [cytoplasm] => H+ [extracellular] + maltose [extracellular]
   Genes: KLMA_50361

19626. symport: H+, myo-inositol [e]<=>[c]
   H+ [extracellular] + myo-inositol [extracellular] => H+ [cytoplasm] + myo-inositol [cytoplasm]
   Genes: KLMA_50361

19627. symport: H+, myo-inositol [e]<=>[c]
   H+ [cytoplasm] + myo-inositol [cytoplasm] => H+ [extracellular] + myo-inositol [extracellular]
   Genes: KLMA_50361

19628. symport: H+, myo-inositol [e]<=>[c]
   H+ [extracellular] + myo-inositol [extracellular] => H+ [cytoplasm] + myo-inositol [cytoplasm]
   Genes: KLMA_50362

19629. symport: H+, myo-inositol [e]<=>[c]
   H+ [cytoplasm] + myo-inositol [cytoplasm] => H+ [extracellular] + myo-inositol [extracellular]
   Genes: KLMA_50362

19630. symport: H+, myo-inositol [e]<=>[c]
   H+ [extracellular] + myo-inositol [extracellular] => H+ [cytoplasm] + myo-inositol [cytoplasm]
   Genes: KLMA_20402

19631. symport: H+, myo-inositol [e]<=>[c]
   H+ [cytoplasm] + myo-inositol [cytoplasm] => H+ [extracellular] + myo-inositol [extracellular]
   Genes: KLMA_20402

19632. symport: H+, myo-inositol [e]<=>[c]
   H+ [extracellular] + myo-inositol [extracellular] => H+ [cytoplasm] + myo-inositol [cytoplasm]
   Genes: KLMA_20580

19633. symport: H+, myo-inositol [e]<=>[c]
   H+ [cytoplasm] + myo-inositol [cytoplasm] => H+ [extracellular] + myo-inositol [extracellular]
   Genes: KLMA_20580

19634. symport: H+, myo-inositol [e]<=>[c]
   H+ [extracellular] + myo-inositol [extracellular] => H+ [cytoplasm] + myo-inositol [cytoplasm]
   Genes: KLMA_70050

19635. symport: H+, myo-inositol [e]<=>[c]
   H+ [cytoplasm] + myo-inositol [cytoplasm] => H+ [extracellular] + myo-inositol [extracellular]
   Genes: KLMA_70050

19636. symport: H+, myo-inositol [e]<=>[c]
   H+ [extracellular] + myo-inositol [extracellular] => H+ [cytoplasm] + myo-inositol [cytoplasm]
   Genes: KLMA_20830

19637. symport: H+, myo-inositol [e]<=>[c]
   H+ [cytoplasm] + myo-inositol [cytoplasm] => H+ [extracellular] + myo-inositol [extracellular]
   Genes: KLMA_20830

19638. symport: H+, myo-inositol [e]<=>[c]
   H+ [extracellular] + myo-inositol [extracellular] => H+ [cytoplasm] + myo-inositol [cytoplasm]
   Genes: KLMA_30010

19639. symport: H+, myo-inositol [e]<=>[c]
   H+ [cytoplasm] + myo-inositol [cytoplasm] => H+ [extracellular] + myo-inositol [extracellular]
   Genes: KLMA_30010

19640. symport: H+, myo-inositol [e]<=>[c]
   H+ [extracellular] + myo-inositol [extracellular] => H+ [cytoplasm] + myo-inositol [cytoplasm]
   Genes: KLMA_30728

19641. symport: H+, myo-inositol [e]<=>[c]
   H+ [cytoplasm] + myo-inositol [cytoplasm] => H+ [extracellular] + myo-inositol [extracellular]
   Genes: KLMA_30728

19642. symport: H+, myo-inositol [e]<=>[c]
   H+ [extracellular] + myo-inositol [extracellular] => H+ [cytoplasm] + myo-inositol [cytoplasm]
   Genes: KLMA_80005

19643. symport: H+, myo-inositol [e]<=>[c]
   H+ [cytoplasm] + myo-inositol [cytoplasm] => H+ [extracellular] + myo-inositol [extracellular]
   Genes: KLMA_80005

19644. symport: H+, myo-inositol [e]<=>[c]
   H+ [extracellular] + myo-inositol [extracellular] => H+ [cytoplasm] + myo-inositol [cytoplasm]
   Genes: KLMA_20638

19645. symport: H+, myo-inositol [e]<=>[c]
   H+ [cytoplasm] + myo-inositol [cytoplasm] => H+ [extracellular] + myo-inositol [extracellular]
   Genes: KLMA_20638

19646. symport: H+, myo-inositol [e]<=>[c]
   H+ [extracellular] + myo-inositol [extracellular] => H+ [cytoplasm] + myo-inositol [cytoplasm]
   Genes: KLMA_60055

19647. symport: H+, myo-inositol [e]<=>[c]
   H+ [cytoplasm] + myo-inositol [cytoplasm] => H+ [extracellular] + myo-inositol [extracellular]
   Genes: KLMA_60055

19648. symport: H+, myo-inositol [e]<=>[c]
   H+ [extracellular] + myo-inositol [extracellular] => H+ [cytoplasm] + myo-inositol [cytoplasm]
   Genes: KLMA_50363

19649. symport: H+, myo-inositol [e]<=>[c]
   H+ [cytoplasm] + myo-inositol [cytoplasm] => H+ [extracellular] + myo-inositol [extracellular]
   Genes: KLMA_50363

19650. symport: H+, myo-inositol [e]<=>[c]
   H+ [extracellular] + myo-inositol [extracellular] => H+ [cytoplasm] + myo-inositol [cytoplasm]
   Genes: KLMA_50364

19651. symport: H+, myo-inositol [e]<=>[c]
   H+ [cytoplasm] + myo-inositol [cytoplasm] => H+ [extracellular] + myo-inositol [extracellular]
   Genes: KLMA_50364

19652. symport: H+, myo-inositol [e]<=>[c]
   H+ [extracellular] + myo-inositol [extracellular] => H+ [cytoplasm] + myo-inositol [cytoplasm]
   Genes: KLMA_60507

19653. symport: H+, myo-inositol [e]<=>[c]
   H+ [cytoplasm] + myo-inositol [cytoplasm] => H+ [extracellular] + myo-inositol [extracellular]
   Genes: KLMA_60507

19654. symport: H+, myo-inositol [e]<=>[c]
   H+ [extracellular] + myo-inositol [extracellular] => H+ [cytoplasm] + myo-inositol [cytoplasm]
   Genes: KLMA_30607

19655. symport: H+, myo-inositol [e]<=>[c]
   H+ [cytoplasm] + myo-inositol [cytoplasm] => H+ [extracellular] + myo-inositol [extracellular]
   Genes: KLMA_30607

19656. symport: H+, myo-inositol [e]<=>[c]
   H+ [extracellular] + myo-inositol [extracellular] => H+ [cytoplasm] + myo-inositol [cytoplasm]
   Genes: KLMA_60180

19657. symport: H+, myo-inositol [e]<=>[c]
   H+ [cytoplasm] + myo-inositol [cytoplasm] => H+ [extracellular] + myo-inositol [extracellular]
   Genes: KLMA_60180

19658. symport: H+, myo-inositol [e]<=>[c]
   H+ [extracellular] + myo-inositol [extracellular] => H+ [cytoplasm] + myo-inositol [cytoplasm]
   Genes: KLMA_70145

19659. symport: H+, myo-inositol [e]<=>[c]
   H+ [cytoplasm] + myo-inositol [cytoplasm] => H+ [extracellular] + myo-inositol [extracellular]
   Genes: KLMA_70145

19660. symport: H+, myo-inositol [e]<=>[c]
   H+ [extracellular] + myo-inositol [extracellular] => H+ [cytoplasm] + myo-inositol [cytoplasm]
   Genes: KLMA_80101

19661. symport: H+, myo-inositol [e]<=>[c]
   H+ [cytoplasm] + myo-inositol [cytoplasm] => H+ [extracellular] + myo-inositol [extracellular]
   Genes: KLMA_80101

19662. symport: H+, myo-inositol [e]<=>[c]
   H+ [extracellular] + myo-inositol [extracellular] => H+ [cytoplasm] + myo-inositol [cytoplasm]
   Genes: KLMA_10545

19663. symport: H+, myo-inositol [e]<=>[c]
   H+ [cytoplasm] + myo-inositol [cytoplasm] => H+ [extracellular] + myo-inositol [extracellular]
   Genes: KLMA_10545

19664. symport: H+, myo-inositol [e]<=>[c]
   H+ [extracellular] + myo-inositol [extracellular] => H+ [cytoplasm] + myo-inositol [cytoplasm]
   Genes: KLMA_10546

19665. symport: H+, myo-inositol [e]<=>[c]
   H+ [cytoplasm] + myo-inositol [cytoplasm] => H+ [extracellular] + myo-inositol [extracellular]
   Genes: KLMA_10546

19666. symport: H+, myo-inositol [e]<=>[c]
   H+ [extracellular] + myo-inositol [extracellular] => H+ [cytoplasm] + myo-inositol [cytoplasm]
   Genes: KLMA_10547

19667. symport: H+, myo-inositol [e]<=>[c]
   H+ [cytoplasm] + myo-inositol [cytoplasm] => H+ [extracellular] + myo-inositol [extracellular]
   Genes: KLMA_10547

19668. symport: H+, myo-inositol [e]<=>[c]
   H+ [extracellular] + myo-inositol [extracellular] => H+ [cytoplasm] + myo-inositol [cytoplasm]
   Genes: KLMA_50032

19669. symport: H+, myo-inositol [e]<=>[c]
   H+ [cytoplasm] + myo-inositol [cytoplasm] => H+ [extracellular] + myo-inositol [extracellular]
   Genes: KLMA_50032

19670. symport: H+, myo-inositol [e]<=>[c]
   H+ [extracellular] + myo-inositol [extracellular] => H+ [cytoplasm] + myo-inositol [cytoplasm]
   Genes: KLMA_80389

19671. symport: H+, myo-inositol [e]<=>[c]
   H+ [cytoplasm] + myo-inositol [cytoplasm] => H+ [extracellular] + myo-inositol [extracellular]
   Genes: KLMA_80389

19672. symport: H+, myo-inositol [e]<=>[c]
   H+ [extracellular] + myo-inositol [extracellular] => H+ [cytoplasm] + myo-inositol [cytoplasm]
   Genes: KLMA_70003

19673. symport: H+, myo-inositol [e]<=>[c]
   H+ [cytoplasm] + myo-inositol [cytoplasm] => H+ [extracellular] + myo-inositol [extracellular]
   Genes: KLMA_70003

19674. symport: H+, myo-inositol [e]<=>[c]
   H+ [extracellular] + myo-inositol [extracellular] => H+ [cytoplasm] + myo-inositol [cytoplasm]
   Genes: KLMA_80273

19675. symport: H+, myo-inositol [e]<=>[c]
   H+ [cytoplasm] + myo-inositol [cytoplasm] => H+ [extracellular] + myo-inositol [extracellular]
   Genes: KLMA_80273

19676. symport: H+, myo-inositol [e]<=>[c]
   H+ [extracellular] + myo-inositol [extracellular] => H+ [cytoplasm] + myo-inositol [cytoplasm]
   Genes: KLMA_50360

19677. symport: H+, myo-inositol [e]<=>[c]
   H+ [cytoplasm] + myo-inositol [cytoplasm] => H+ [extracellular] + myo-inositol [extracellular]
   Genes: KLMA_50360

19678. diffusion: myo-inositol [e]<=>[c]
   myo-inositol [extracellular] => myo-inositol [cytoplasm]
   Genes: KLMA_20830

19679. diffusion: myo-inositol [e]<=>[c]
   myo-inositol [cytoplasm] => myo-inositol [extracellular]
   Genes: KLMA_20830

19680. diffusion: myo-inositol [e]<=>[c]
   myo-inositol [extracellular] => myo-inositol [cytoplasm]
   Genes: KLMA_30010

19681. diffusion: myo-inositol [e]<=>[c]
   myo-inositol [cytoplasm] => myo-inositol [extracellular]
   Genes: KLMA_30010

19682. diffusion: myo-inositol [e]<=>[c]
   myo-inositol [extracellular] => myo-inositol [cytoplasm]
   Genes: KLMA_30728

19683. diffusion: myo-inositol [e]<=>[c]
   myo-inositol [cytoplasm] => myo-inositol [extracellular]
   Genes: KLMA_30728

19684. diffusion: myo-inositol [e]<=>[c]
   myo-inositol [extracellular] => myo-inositol [cytoplasm]
   Genes: KLMA_80005

19685. diffusion: myo-inositol [e]<=>[c]
   myo-inositol [cytoplasm] => myo-inositol [extracellular]
   Genes: KLMA_80005

19686. symport: H+, potassium [e]<=>[c]
   H+ [extracellular] + potassium [extracellular] => H+ [cytoplasm] + potassium [cytoplasm]
   Genes: KLMA_60036

19687. symport: H+, potassium [e]<=>[c]
   H+ [cytoplasm] + potassium [cytoplasm] => H+ [extracellular] + potassium [extracellular]
   Genes: KLMA_60036

19688. symport: H+, pyridoxal [e]=>[c]
   H+ [extracellular] + pyridoxal [extracellular] => H+ [cytoplasm] + pyridoxal [cytoplasm]
   Genes: KLMA_10836

19689. antiport: H+ vs pyridoxal [e]<=>[c]
   H+ [extracellular] + pyridoxal [cytoplasm] => H+ [cytoplasm] + pyridoxal [extracellular]
   Genes: KLMA_80071

19690. symport: H+, pyridoxal [e]=>[c]
   H+ [extracellular] + pyridoxal [extracellular] => H+ [cytoplasm] + pyridoxal [cytoplasm]
   Genes: KLMA_70007

19691. antiport: H+ vs pyridoxal [e]<=>[c]
   H+ [extracellular] + pyridoxal [cytoplasm] => H+ [cytoplasm] + pyridoxal [extracellular]
   Genes: KLMA_40096

19692. symport: H+, pyridoxal [e]=>[c]
   H+ [extracellular] + pyridoxal [extracellular] => H+ [cytoplasm] + pyridoxal [cytoplasm]
   Genes: KLMA_70186

19693. antiport: H+ vs pyridoxal [e]<=>[c]
   H+ [extracellular] + pyridoxal [cytoplasm] => H+ [cytoplasm] + pyridoxal [extracellular]
   Genes: KLMA_20544

19694. symport: H+, pyridoxal [e]=>[c]
   H+ [extracellular] + pyridoxal [extracellular] => H+ [cytoplasm] + pyridoxal [cytoplasm]
   Genes: KLMA_70462

19695. symport: H+, pyridoxal [e]=>[c]
   H+ [extracellular] + pyridoxal [extracellular] => H+ [cytoplasm] + pyridoxal [cytoplasm]
   Genes: KLMA_80427

19696. symport: H+, pyridoxal [e]=>[c]
   H+ [extracellular] + pyridoxal [extracellular] => H+ [cytoplasm] + pyridoxal [cytoplasm]
   Genes: KLMA_20490

19697. antiport: H+ vs pyridoxal [e]<=>[c]
   H+ [cytoplasm] + pyridoxal [extracellular] => H+ [extracellular] + pyridoxal [cytoplasm]
   Genes: KLMA_80071

19698. antiport: H+ vs pyridoxal [e]<=>[c]
   H+ [cytoplasm] + pyridoxal [extracellular] => H+ [extracellular] + pyridoxal [cytoplasm]
   Genes: KLMA_40096

19699. antiport: H+ vs pyridoxal [e]<=>[c]
   H+ [cytoplasm] + pyridoxal [extracellular] => H+ [extracellular] + pyridoxal [cytoplasm]
   Genes: KLMA_20544

Subsystem: Transport